Cofactor and Prosthetic Group Biosynthesis in an organism or community that the file does not name
Subsystem of GCF_002902945.1 (allons42/eBiota), a genome-scale metabolic model of an organism or community that the file does not name. It holds 152 reactions and 151 genes.
The model file names no subsystems; reactions are grouped by the subsystem or pathway that their identifiers have in BiGG, VMH, KEGG or MetaCyc, so a group may be only a fragment of its pathway.

reaction | equation | compartment | EC | gene rule | PMID
Acyl-carrier protein synthase | Apoprotein + Coenzyme A → Acyl carrier protein + H+ + Adenosine 3',5'-bisphosphate | cytosol | 2.7.8.7 | WP_054934154.1 or WP_060600482.1 | -
4-amino-4-deoxychorismate synthase | Chorismate + L-Glutamine → 4-amino-4-deoxychorismate + L-Glutamate | cytosol | 2.6.1.85 | WP_054929067.1 or WP_060599714.1 | -
4-aminobenzoate synthase | 4-amino-4-deoxychorismate → 4-Aminobenzoate + H+ + Pyruvate | cytosol | 4.1.3.38 | WP_060599714.1 or WP_060600866.1 | -
Dihydropteroate synthase | 4-Aminobenzoate + 6-hydroxymethyl-dihydropterin pyrophosphate → Dihydropteroate + Diphosphate | cytosol | 2.5.1.15 | WP_060601655.1 | -
Dihydrofolate synthase | ATP + Dihydropteroate + L-Glutamate → ADP + 7,8-Dihydrofolate + H+ + Phosphate | cytosol | 6.3.2.17 | WP_060604997.1 | -
Dihydrofolate reductase | 7,8-Dihydrofolate + H+ + Nicotinamide adenine dinucleotide phosphate - reduced ⇌ Nicotinamide adenine dinucleotide phosphate + 5,6,7,8-Tetrahydrofolate | cytosol | 1.5.1.3 | WP_060601779.1 | -
1-deoxy-D-xylulose 5-phosphate synthase | Glyceraldehyde 3-phosphate + H+ + Pyruvate → CO2 + 1-deoxy-D-xylulose 5-phosphate | cytosol | 2.2.1.7 | WP_035997888.1 | -
1-deoxy-D-xylulose reductoisomerase | 1-deoxy-D-xylulose 5-phosphate + H+ + Nicotinamide adenine dinucleotide phosphate - reduced → 2-C-methyl-D-erythritol 4-phosphate + Nicotinamide adenine dinucleotide phosphate | cytosol | 1.1.1.267 | WP_054934476.1 | -
2-C-methyl-D-erythritol 4-phosphate cytidylyltransferase | 2-C-methyl-D-erythritol 4-phosphate + CTP + H+ → 4-(cytidine 5'-diphospho)-2-C-methyl-D-erythritol + Diphosphate | cytosol | 2.7.7.60 | WP_054930449.1 | -
4-(cytidine 5'-diphospho)-2-C-methyl-D-erythritol kinase | 4-(cytidine 5'-diphospho)-2-C-methyl-D-erythritol + ATP → 2-phospho-4-(cytidine 5'-diphospho)-2-C-methyl-D-erythritol + ADP + H+ | cytosol | 2.7.1.148 | WP_060599303.1 | -
2-C-methyl-D-erythritol 2,4-cyclodiphosphate synthase | 2-phospho-4-(cytidine 5'-diphospho)-2-C-methyl-D-erythritol → 2-C-methyl-D-erythritol 2,4-cyclodiphosphate + CMP | cytosol | 4.6.1.12 | WP_036005177.1 | -
2C-methyl-D-erythritol 2,4 cyclodiphosphate dehydratase | 2-C-methyl-D-erythritol 2,4-cyclodiphosphate + Nicotinamide adenine dinucleotide - reduced → 1-hydroxy-2-methyl-2-(E)-butenyl 4-diphosphate + H2O + Nicotinamide adenine dinucleotide | cytosol | - | WP_060599463.1 or WP_060601368.1 | -
1-hydroxy-2-methyl-2-(E)-butenyl 4-diphosphate reductase (dmpp) | H+ + 1-hydroxy-2-methyl-2-(E)-butenyl 4-diphosphate + Nicotinamide adenine dinucleotide - reduced → Dimethylallyl diphosphate + H2O + Nicotinamide adenine dinucleotide | cytosol | 1.17.1.2 | WP_035998709.1 or WP_054933934.1 or WP_054934080.1 | -
Dimethylallyltranstransferase | Dimethylallyl diphosphate + Isopentenyl diphosphate → Geranyl diphosphate + Diphosphate | cytosol | 2.5.1.1 | WP_060605061.1 | -
Geranyltranstransferase | Geranyl diphosphate + Isopentenyl diphosphate → Farnesyl diphosphate + Diphosphate | cytosol | 2.5.1.10 | WP_035998735.1 or WP_060605061.1 | -
Heme O synthase | Farnesyl diphosphate + H2O + Protoheme → Heme O + Diphosphate | cytosol | 2.5.1.- | WP_042306340.1 | -
Octaprenyl pyrophosphate synthase | Farnesyl diphosphate + 5 Isopentenyl diphosphate → All-trans-Octaprenyl diphosphate + 5 Diphosphate | cytosol | 2.5.1.90 | WP_054929033.1 | -
1,4-dihydroxy-2-naphthoate octaprenyltransferase | 1,4-Dihydroxy-2-naphthoate + All-trans-Octaprenyl diphosphate → 2-Demethylmenaquinone 8 + CO2 + H+ + Diphosphate | cytosol | - | - | -
S-adenosylmethione:2-demethylmenaquinone methyltransferase | 2-Demethylmenaquinone 8 + S-Adenosyl-L-methionine → S-Adenosyl-L-homocysteine + H+ + Menaquinone 8 | cytosol | - | WP_036002564.1 or WP_054929697.1 or WP_054934440.1 | -
L-aspartate oxidase | L-Aspartate + Menaquinone 8 → H+ + Iminoaspartate + Menaquinol 8 | cytosol | - | WP_054933931.1 | -
Quinolinate synthase | Dihydroxyacetone phosphate + Iminoaspartate → 2 H2O + Phosphate + Quinolinate | cytosol | 2.5.1.72 | WP_060602062.1 | -
Nicotinate-nucleotide diphosphorylase (carboxylating) | 2 H+ + 5-Phospho-alpha-D-ribose 1-diphosphate + Quinolinate → CO2 + Nicotinate D-ribonucleotide + Diphosphate | cytosol | 2.4.2.19 | WP_060602059.1 | -
Hydroxybenzoate octaprenyltransferase | 4-Hydroxybenzoate + All-trans-Octaprenyl diphosphate → 3-Octaprenyl-4-hydroxybenzoate + Diphosphate | cytosol | 2.5.1.39 | WP_060599704.1 | -
Octaprenyl-hydroxybenzoate decarboxylase | 3-Octaprenyl-4-hydroxybenzoate + H+ → 2-Octaprenylphenol + CO2 | cytosol | 4.1.1.98 | WP_060602011.1 or WP_060609119.1 or WP_060610585.1 or (WP_060602011.1 and WP_060609119.1) | -
2-Octaprenylphenol hydroxylase | 2-Octaprenylphenol + 0.5 O2 → 2-Octaprenyl-6-hydroxyphenol | cytosol | - | WP_054929700.1 | -
Undecaprenyl diphosphate synthase | Farnesyl diphosphate + 8 Isopentenyl diphosphate → 8 Diphosphate + Undecaprenyl diphosphate | cytosol | 2.5.1, 2.5.1.31, 2.5.1. | WP_054934474.1 | -
1-hydroxy-2-methyl-2-(E)-butenyl 4-diphosphate reductase (ipdp) | H+ + 1-hydroxy-2-methyl-2-(E)-butenyl 4-diphosphate + Nicotinamide adenine dinucleotide - reduced → H2O + Isopentenyl diphosphate + Nicotinamide adenine dinucleotide | cytosol | 1.17.1.2 | WP_035998709.1 or WP_054933934.1 or WP_054934080.1 | -
Pyridoxine 5'-phosphate synthase | 1-deoxy-D-xylulose 5-phosphate + Nicotinamide adenine dinucleotide + O-Phospho-4-hydroxy-L-threonine → CO2 + H+ + 2 H2O + Nicotinamide adenine dinucleotide - reduced + Pyridoxine 5'-phosphate + Phosphate | cytosol | - | WP_060610440.1 or (WP_054929724.1 and WP_060601693.1) | -
Pyridoxine 5'-phosphate oxidase | O2 + Pyridoxine 5'-phosphate → Hydrogen peroxide + Pyridoxal 5'-phosphate | cytosol | 1.4.3.5 | WP_054929838.1 or WP_060602676.1 | -
D-alanine transaminase | D-Alanine + Pyridoxal 5'-phosphate → Pyridoxamine 5'-phosphate + Pyruvate | cytosol | - | WP_036002965.1 or WP_060607136.1 or (WP_036002965.1 and WP_060607136.1) | -
Pyridoxamine 5'-phosphate oxidase | H2O + O2 + Pyridoxamine 5'-phosphate → Hydrogen peroxide + Ammonium + Pyridoxal 5'-phosphate | cytosol | 1.4.3.5 | WP_054929838.1 or WP_060602676.1 | -
Alanine transaminase | L-Alanine + Pyridoxal 5'-phosphate → Pyridoxamine 5'-phosphate + Pyruvate | cytosol | - | WP_036002965.1 or WP_060607136.1 or (WP_036002965.1 and WP_060607136.1) | -
Pyridoxal 5-phosphate phosphatase | H2O + Pyridoxal 5'-phosphate → Phosphate + Pyridoxal | cytosol | 3.1.3.74 | WP_060599534.1 or WP_060602593.1 | -
Pyridoxal kinase | ATP + Pyridoxal → ADP + H+ + Pyridoxal 5'-phosphate | cytosol | 2.7.1.35 | WP_060602593.1 | -
Pyridoxine 5-phosphate phosphatase | H2O + Pyridoxine 5'-phosphate → Phosphate + Pyridoxine | cytosol | 3.1.3.74 | WP_060602593.1 | -
Pyridoxine kinase | ATP + Pyridoxine → ADP + H+ + Pyridoxine 5'-phosphate | cytosol | 2.7.1.35 | WP_060602593.1 | -
Thiazole phosphate synthesis | ATP + L-Cysteine + 1-deoxy-D-xylulose 5-phosphate + L-Tyrosine → 4-Methyl-5-(2-phosphoethyl)-thiazole + L-Alanine + AMP + CO2 + H+ + H2O + Diphosphate + 4-Hydroxy-benzyl alcohol | cytosol | - | WP_035988932.1 or WP_035990621.1 or WP_060599672.1 or (WP_007584918.1 and WP_060607003.1) or (WP_035988932.1 and WP_035990621.1) or (WP_035990621.1 and WP_054929609.1) or (WP_054929609.1 and WP_060608653.1) | -
Thiamine-phosphate diphosphorylase | 2-Methyl-4-amino-5-hydroxymethylpyrimidine diphosphate + 4-Methyl-5-(2-phosphoethyl)-thiazole + H+ → Diphosphate + Thiamin monophosphate | cytosol | 2.5.1.3 | WP_082670306.1 | -
Thiamine-phosphate kinase | ATP + Thiamin monophosphate → ADP + Thiamine diphosphate | cytosol | 2.7.4.16 | WP_060599672.1 or WP_060608385.1 | -
Thiamin pyrophosphatase | H2O + Thiamine diphosphate → H+ + Phosphate + Thiamin monophosphate | cytosol | 3.6.1.15 | WP_060599693.1 | -
Thiazole phosphate synthesis | ATP + Dehydroglycine + 1-deoxy-D-xylulose 5-phosphate + H+ + IscS with bound sulfur + Nicotinamide adenine dinucleotide phosphate - reduced → 4-Methyl-5-(2-phosphoethyl)-thiazole + AMP + CO2 + 2 H2O + IscS sulfur acceptor protein + Nicotinamide adenine dinucleotide phosphate + Diphosphate | cytosol | - | WP_035990621.1 or WP_054929609.1 | -
ISC Cysteine desulfuration | L-Cysteine + IscS sulfur acceptor protein → L-Alanine + IscS with bound sulfur | cytosol | - | WP_035990621.1 | -
ISC [2Fe-2S] regeneration | [2Fe-1S] desulfurated iron-sulfur cluster + IscS with bound sulfur + IscU scaffold protein → 4 H+ + IscS sulfur acceptor protein + IscU with bound [2Fe-2S] cluster | cytosol | - | WP_035990621.1 and WP_054934377.1 | -
ISC [2Fe-2S] Synthesis II | Flavin adenine dinucleotide reduced + 2 Fe2+ + 2 IscS with bound sulfur + IscU with bound [2Fe-2S] cluster → Flavin adenine dinucleotide oxidized + 6 H+ + 2 IscS sulfur acceptor protein + IscU with two bound [2Fe-2S] clusters | cytosol | - | WP_035990621.1 and WP_054929151.1 and WP_054934377.1 | -
ISC [4Fe-4S] Reduction | Flavin adenine dinucleotide reduced + 2 H+ + IscU with two bound [2Fe-2S] clusters → Flavin adenine dinucleotide oxidized + IscU with bound [4Fe-4S] cluster | cytosol | - | WP_054934377.1 | -
ISC [4Fe-4S] Transfer | 4 H+ + IscU with bound [4Fe-4S] cluster → [4Fe-4S] iron-sulfur cluster + IscU scaffold protein | cytosol | - | WP_007586809.1 and WP_054934377.1 | -
Lipoate synthase | [4Fe-4S] iron-sulfur cluster + 2 S-Adenosyl-L-methionine + H+ + Nicotinamide adenine dinucleotide + Octanoate (protein bound) → [2Fe-2S] iron-sulfur cluster + 2 5'-Deoxyadenosine + 2 Fe2+ + Lipoate (protein bound) + 2 L-Methionine + Nicotinamide adenine dinucleotide - reduced | cytosol | - | WP_035986875.1 | -
Biotin synthase | [2Fe-2S] iron-sulfur cluster + S-Adenosyl-L-methionine + Dethiobiotin → [2Fe-1S] desulfurated iron-sulfur cluster + Biotin + 5'-Deoxyadenosine + H+ + L-Methionine | cytosol | - | WP_054929556.1 | -
SUF [2Fe-2S] regeneration | [2Fe-1S] desulfurated iron-sulfur cluster + ATP + H2O + SufBCD scaffold complex + SufSE with bound sulfur → ADP + 5 H+ + Phosphate + SufBCD with bound [2Fe-2S] cluster + SufSE sulfur acceptor complex | cytosol | - | WP_060610934.1 | -
SUF [2Fe-2S] Transfer | 4 H+ + SufBCD with bound [2Fe-2S] cluster → [2Fe-2S] iron-sulfur cluster + SufBCD scaffold complex | cytosol | - | - | -
SUF Cysteine desulfuration | L-Cysteine + SufSE sulfur acceptor complex → L-Alanine + SufSE with bound sulfur | cytosol | - | WP_060610934.1 | -
Biotin synthase | Dethiobiotin + 2 Sulfur ⇌ Biotin + Hydrogen sulfide | cytosol | 2.8.1.6 | - | -
5'-deoxyadenosine nuclosidase | 5'-Deoxyadenosine + H2O → 5'-deoxyribose + Adenine | cytosol | - | WP_054934268.1 | -
Ferrochelatase | Fe2+ + Protoporphyrin → 2 H+ + Protoheme | cytosol | 4.99.1.1 | WP_060599710.1 | -
Sirohydrochlorin ferrochelatase | Fe2+ + Sirohydrochlorin → 3 H+ + Siroheme | cytosol | 4.99.1.4 | WP_060602521.1 or WP_060603055.1 | -
ISC [2Fe-2S] Transfer | 4 H+ + IscU with bound [2Fe-2S] cluster → [2Fe-2S] iron-sulfur cluster + IscU scaffold protein | cytosol | - | WP_007586809.1 and WP_054934377.1 | -
MoaD sulfuration (nadh, assumed) | IscS with bound sulfur + MoaD Protein with bound AMP + Nicotinamide adenine dinucleotide - reduced → AMP + IscS sulfur acceptor protein + MoaD Protein with thiocarboxylate + Nicotinamide adenine dinucleotide | cytosol | - | WP_035990621.1 and WP_054930394.1 | -
Molybdopterin synthase | Cyclic pyranopterin monophosphate + Cu2+ + 2 MoaD Protein with thiocarboxylate → 5 H+ + 2 MoaD Protein with carboxylate + Molybdopterin | cytosol | - | WP_054930394.1 and WP_054930395.1 | -
Molybdopterin synthase sulfurylase | ATP + H+ + MoaD Protein with carboxylate → MoaD Protein with bound AMP + Diphosphate | cytosol | - | WP_054929609.1 or WP_060602177.1 | -
Molybdopterin adenylyltransferase | ATP + H+ + Molybdopterin → Adenylated molybdopterin + Diphosphate | cytosol | 2.7.7.75 | WP_060602770.1 | -
Bis-molybdenum cofactor synthase | Molybdenum cofactor + Adenylated molybdopterin → AMP + Bis-molybdenum cofactor + Cu2+ | cytosol | - | WP_060601728.1 | -
Bis-molybdopterin guanine dinucleotide synthase (single GDP) | Bis-molybdenum cofactor + GTP + H+ → Bis-molybdopterin mono-guanine dinucleotide + Diphosphate | cytosol | - | WP_060601725.1 | -
Bis-molybdopterin guanine dinucleotide synthase | Bis-molybdopterin mono-guanine dinucleotide + GTP + H+ → Bis-molybdopterin guanine dinucleotide + Diphosphate | cytosol | - | WP_060601725.1 | -
Molybdenum cofactor synthase | 2 H+ + Molybdate + Adenylated molybdopterin → AMP + Cu2+ + H2O + Molybdenum cofactor | cytosol | - | WP_060601728.1 | -
Gamma-glutamylcysteine synthetase | ATP + L-Cysteine + L-Glutamate → ADP + Gamma-L-Glutamyl-L-cysteine + H+ + Phosphate | cytosol | 6.3.2.2 | WP_060599470.1 | -
Glutathione synthetase | ATP + Gamma-L-Glutamyl-L-cysteine + Glycine → ADP + Reduced glutathione + H+ + Phosphate | cytosol | 6.3.2.3 | WP_054929607.1 | -
Formaldehyde glutathione ligase (spontaneous) | Formaldehyde + Reduced glutathione ⇌ Hydroxymethylglutathione | cytosol | 4.4.1.22 | none (spontaneous) | -
Formaldehyde dehydrogenase | Hydroxymethylglutathione + Nicotinamide adenine dinucleotide ⇌ S-Formylglutathione + H+ + Nicotinamide adenine dinucleotide - reduced | cytosol | 1.1.1, 1.1.1.284 | WP_007581381.1 | -
S-Formylglutathione hydralase | S-Formylglutathione + H2O → Formate + Reduced glutathione + H+ | cytosol | 3.1.2.12 | WP_054929804.1 | -
Glutathione oxidoreductase | Oxidized glutathione + H+ + Nicotinamide adenine dinucleotide phosphate - reduced ⇌ 2 Reduced glutathione + Nicotinamide adenine dinucleotide phosphate | cytosol | 1.8.1.7 | WP_060601448.1 or WP_060608615.1 | -
Glutamyl-tRNA synthetase | ATP + L-Glutamate + TRNA (Glu) → AMP + L-Glutamyl-tRNA(Glu) + Diphosphate | cytosol | 6.1.1.24 | WP_054934438.1 | -
Glutamyl-tRNA reductase | L-Glutamyl-tRNA(Glu) + H+ + Nicotinamide adenine dinucleotide phosphate - reduced → L-Glutamate 1-semialdehyde + Nicotinamide adenine dinucleotide phosphate + TRNA (Glu) | cytosol | 1.2.1.70 | WP_060599629.1 | -
Glutamate-1-semialdehyde aminotransferase | L-Glutamate 1-semialdehyde ⇌ 5-Amino-4-oxopentanoate | cytosol | 5.4.3.8 | WP_060602001.1 or WP_060605834.1 or WP_060609830.1 or WP_060609833.1 | -
Porphobilinogen synthase | 2 5-Amino-4-oxopentanoate → H+ + 2 H2O + Porphobilinogen | cytosol | 4.2.1.24 | WP_060599591.1 | -
Hydroxymethylbilane synthase | H2O + 4 Porphobilinogen → Hydroxymethylbilane + 4 Ammonium | cytosol | 4.3.1.8 | WP_060600007.1 | -
Uroporphyrinogen-III synthase | Hydroxymethylbilane → H2O + Uroporphyrinogen III | cytosol | 4.2.1.75 | WP_060603055.1 or WP_176056915.1 | -
Uroporphyrinogen methyltransferase | 2 S-Adenosyl-L-methionine + Uroporphyrinogen III → 2 S-Adenosyl-L-homocysteine + Dihydrosirohydrochlorin + H+ | cytosol | 2.1.1.107 | WP_060602521.1 or WP_060603055.1 or WP_176056915.1 | -
Sirohydrochlorin dehydrogenase (NAD) | Dihydrosirohydrochlorin + Nicotinamide adenine dinucleotide → H+ + Nicotinamide adenine dinucleotide - reduced + Sirohydrochlorin | cytosol | 1.3.1.76 | WP_060602521.1 or WP_060603055.1 | -
Uroporphyrinogen decarboxylase (uroporphyrinogen III) | 4 H+ + Uroporphyrinogen III → 4 CO2 + Coproporphyrinogen III | cytosol | 4.1.1.37 | WP_060599497.1 | -
Coproporphyrinogen oxidase (O2 required) | Coproporphyrinogen III + 2 H+ + O2 → 2 CO2 + 2 H2O + Protoporphyrinogen IX | cytosol | 1.3.3.3 | WP_060600160.1 or WP_060601007.1 | -
Protoporphyrinogen oxidase (aerobic) | 1.5 O2 + Protoporphyrinogen IX → 3 H2O + Protoporphyrin | cytosol | 1.3.3.4 | WP_060599627.1 or WP_098021509.1 | -
Oxygen Independent coproporphyrinogen-III oxidase | 2 S-Adenosyl-L-methionine + Coproporphyrinogen III → 2 CO2 + 2 5'-Deoxyadenosine + 2 L-Methionine + Protoporphyrinogen IX | cytosol | 1.3.99.22 | WP_060601944.1 or WP_060602025.1 | -
O-Phospho-4-hydroxy-L-threonine:2-oxoglutarate aminotransferase | L-Glutamate + 2-Oxo-3-hydroxy-4-phosphobutanoate ⇌ 2-Oxoglutarate + O-Phospho-4-hydroxy-L-threonine | cytosol | 2.6.1.52 | WP_035990040.1 | -
S-adenosylmethione:2-demthylmenaquinole methyltransferase (menaquinone 8) | 2-Demethylmenaquinol 8 + S-Adenosyl-L-methionine → S-Adenosyl-L-homocysteine + H+ + Menaquinol 8 | cytosol | 2.1.1.163 | WP_054929697.1 | -
4-amino-2-methyl-5-phosphomethylpyrimidine synthetase | 5-amino-1-(5-phospho-D-ribosyl)imidazole + H2O + Nicotinamide adenine dinucleotide → 4-Amino-2-methyl-5-phosphomethylpyrimidine + 2 Formate + 3 H+ + Nicotinamide adenine dinucleotide - reduced | cytosol | - | WP_054934324.1 | -
Phosphomethylpyrimidine kinase | 4-Amino-2-methyl-5-phosphomethylpyrimidine + ATP → 2-Methyl-4-amino-5-hydroxymethylpyrimidine diphosphate + ADP | cytosol | 2.7.4.7 | WP_036003164.1 or WP_060601296.1 | -
2-Methyl-4-amino-5-hydroxymethylpyrimidine diphosphatase | 2-Methyl-4-amino-5-hydroxymethylpyrimidine diphosphate + H2O → 4-Amino-2-methyl-5-phosphomethylpyrimidine + H+ + Phosphate | cytosol | - | WP_060599693.1 | -
Aspartate 1-decarboxylase | L-Aspartate + H+ → Beta-Alanine + CO2 | cytosol | 4.1.1.15 | WP_054929870.1 | -
Pantothenate synthase | Beta-Alanine + ATP + (R)-Pantoate → AMP + H+ + (R)-Pantothenate + Diphosphate | cytosol | 6.3.2.1 | WP_054929871.1 | -
Pantothenate kinase | ATP + (R)-Pantothenate → D-4'-Phosphopantothenate + ADP + H+ | cytosol | 2.7.1.33 | WP_054929586.1 | -
Phosphopantothenate-cysteine ligase | D-4'-Phosphopantothenate + CTP + L-Cysteine → N-((R)-4-Phosphopantothenoyl)-L-cysteine + CMP + H+ + Diphosphate | cytosol | 6.3.2.5 | WP_054933922.1 | -
Phosphopantothenoylcysteine decarboxylase | N-((R)-4-Phosphopantothenoyl)-L-cysteine + H+ → CO2 + Pantetheine 4'-phosphate | cytosol | 4.1.1.36 | WP_054933922.1 | -
Pantetheine-phosphate adenylyltransferase | ATP + H+ + Pantetheine 4'-phosphate → Dephospho-CoA + Diphosphate | cytosol | 2.7.7.3 | WP_054929647.1 | -
Dephospho-CoA kinase | ATP + Dephospho-CoA → ADP + Coenzyme A + H+ | cytosol | 2.7.1.24 | WP_060599655.1 | -
L-aspartate oxidase | L-Aspartate + Ubiquinone-8 → H+ + Iminoaspartate + Ubiquinol-8 | cytosol | - | WP_054933931.1 | -
L-aspartate oxidase | L-Aspartate + Fumarate → H+ + Iminoaspartate + Succinate | cytosol | 1.5.99 | WP_054933931.1 | -
L-aspartate oxidase | L-Aspartate + O2 → H+ + Hydrogen peroxide + Iminoaspartate | cytosol | 1.4.3.16 | WP_054933931.1 | -
Biotin synthase (ala-L producing) | L-Cysteine + Dethiobiotin → L-Alanine + Biotin + 2 H+ | cytosol | - | WP_054929556.1 | -
Biotin synthase | S-Adenosyl-L-methionine + Dethiobiotin + Sulfur → Biotin + 5'-Deoxyadenosine + H+ + L-Methionine | cytosol | 2.8.1.6 | WP_054929556.1 | -
Chorismate pyruvate lyase | Chorismate → 4-Hydroxybenzoate + Pyruvate | cytosol | 4.1.3.40 | WP_060602544.1 | -
Cyclic pyranopterin monophosphate synthase | GTP + H2O → Cyclic pyranopterin monophosphate + Diphosphate | cytosol | 4.1.99.18 | WP_060602269.1 or (WP_054934136.1 and WP_060602269.1) | -
3,4-Dihydroxy-2-butanone-4-phosphate synthase | D-Ribulose 5-phosphate → 3,4-dihydroxy-2-butanone 4-phosphate + Formate + H+ | cytosol | 4.1.99.12 | WP_042310510.1 or WP_054929740.1 or WP_098021605.1 | -
Riboflavin synthase | 4-(1-D-Ribitylamino)-5-aminouracil + 3,4-dihydroxy-2-butanone 4-phosphate → 6,7-Dimethyl-8-(1-D-ribityl)lumazine + 2 H2O + Phosphate | cytosol | 2.5.1.78 | WP_054933963.1 | -
Riboflavin synthase | 2 6,7-Dimethyl-8-(1-D-ribityl)lumazine → 4-(1-D-Ribitylamino)-5-aminouracil + Riboflavin | cytosol | 2.5.1.9 | WP_054933963.1 or WP_054933964.1 | -
Flavin reductase | H+ + Nicotinamide adenine dinucleotide phosphate - reduced + Riboflavin → Nicotinamide adenine dinucleotide phosphate + Reduced riboflavin | cytosol | 1.5.1.41 | - | -
Riboflavin kinase | ATP + Riboflavin → ADP + FMN + H+ | cytosol | 2.7.1.26 | WP_054933925.1 | -
FMN adenylyltransferase | ATP + FMN + H+ → Flavin adenine dinucleotide oxidized + Diphosphate | cytosol | 2.7.7.2 | WP_054933925.1 | -
FMN reductase | FMN + H+ + Nicotinamide adenine dinucleotide - reduced → Reduced FMN + Nicotinamide adenine dinucleotide | cytosol | 1.5.1.42 | WP_035989162.1 | -
2 3 dihydroxybenzoylserine hydrolase | 2,3-dihydroxybenzoylserine + H2O → 2,3-Dihydroxybenzoate + H+ + L-Serine | cytosol | - | - | -
2,3-dihydro-2,3-dihydroxybenzoate dehydrogenase | 2,3-Dihydro-2,3-dihydroxybenzoate + Nicotinamide adenine dinucleotide ⇌ 2,3-Dihydroxybenzoate + H+ + Nicotinamide adenine dinucleotide - reduced | cytosol | 1.3.1.28 | WP_060606976.1 or WP_060609292.1 | -
2,3-dihydroxybenzoate adenylate synthase | 2,3-Dihydroxybenzoate + ATP → (2,3-Dihydroxybenzoyl)adenylate + Diphosphate | cytosol | 2.7.7.58 | - | -
Enterochelin synthase | 3 (2,3-Dihydroxybenzoyl)adenylate + 3 L-seryl-AMP → 6 AMP + Enterochelin + 6 H+ | cytosol | - | - | -
(L-seryl)adenylate synthase | ATP + H+ + L-Serine ⇌ Diphosphate + L-seryl-AMP | cytosol | - | WP_060604329.1 | -
1,4-dihydroxy-2-napthoyl-CoA synthase | H+ + O-Succinylbenzoyl-CoA → 1,4-dihydroxy-2-napthoyl-CoA + H2O | cytosol | - | WP_060611010.1 | -
1,4-dihydroxy-2-napthoyl-CoA thioesterase | 1,4-dihydroxy-2-napthoyl-CoA + H2O → Coenzyme A + 1,4-Dihydroxy-2-naphthoate + H+ | cytosol | - | WP_054928856.1 | -
1-Deoxy-D-xylulose kinase | ATP + 1-deoxy-D-xylulose → ADP + 1-deoxy-D-xylulose 5-phosphate + H+ | cytosol | 2.7.1 | WP_060601050.1 | -
Erythrose 4-phosphate dehydrogenase | D-Erythrose 4-phosphate + H2O + Nicotinamide adenine dinucleotide ⇌ 4-Phospho-D-erythronate + 2 H+ + Nicotinamide adenine dinucleotide - reduced | cytosol | 1.2.1.72 | - | -
Erythronate 4-phosphate (4per) dehydrogenase | 4-Phospho-D-erythronate + Nicotinamide adenine dinucleotide ⇌ H+ + Nicotinamide adenine dinucleotide - reduced + 2-Oxo-3-hydroxy-4-phosphobutanoate | cytosol | 1.1.1.290 | - | -
FAD reductase | Flavin adenine dinucleotide oxidized + H+ + Nicotinamide adenine dinucleotide - reduced → Flavin adenine dinucleotide reduced + Nicotinamide adenine dinucleotide | cytosol | 1.5.1.45 | WP_060602690.1 | -
GDP diphosphokinase | ATP + GDP → AMP + H+ + Guanosine 3',5'-bis(diphosphate) | cytosol | 2.7.6.5 | WP_054934042.1 or WP_060602733.1 | -
Guanosine-3',5'-bis(diphosphate) 3'-diphosphatase | H2O + Guanosine 3',5'-bis(diphosphate) → GDP + Diphosphate | cytosol | 3.1.7.2 | WP_054934042.1 | -
Glutathione hydralase (periplasmic) | Reduced glutathione + H2O → Cys-Gly + L-Glutamate | periplasm | 3.4.19, 3.4.19.13 | WP_060605192.1 | -
GTP cyclohydrolase I | GTP + H2O → 2-Amino-4-hydroxy-6-(erythro-1,2,3-trihydroxypropyl)dihydropteridine triphosphate + Formate + H+ | cytosol | 3.5.4.16 | WP_007745422.1 or WP_054933501.1 | -
Dihydroneopterin triphosphate pyrophosphatase | 2-Amino-4-hydroxy-6-(erythro-1,2,3-trihydroxypropyl)dihydropteridine triphosphate + H2O → Dihydroneopterin monophosphate + H+ + Diphosphate | cytosol | 3.6.1.67 | WP_036002473.1 or WP_036002508.1 or WP_054931483.1 or WP_060602816.1 or WP_060604107.1 or WP_060610122.1 | -
Dihydroneopterin monophosphate dephosphorylase | Dihydroneopterin monophosphate + H2O → Dihydroneopterin + Phosphate | cytosol | 3.6.1.- | WP_036002508.1 or WP_060604107.1 or WP_060608163.1 or WP_060610122.1 | -
Dihydroneopterin aldolase reversible | Dihydroneopterin ⇌ 6-hydroxymethyl dihydropterin + Glycolaldehyde | cytosol | 4.1.2.25 | WP_035991590.1 or WP_060610383.1 | -
6-hydroxymethyl-dihydropterin pyrophosphokinase | 6-hydroxymethyl dihydropterin + ATP → 6-hydroxymethyl-dihydropterin pyrophosphate + AMP + H+ | cytosol | 2.7.6.3 | WP_054928901.1 | -
GTP cyclohydrolase II (25drapp) | GTP + 3 H2O → 2,5-Diamino-6-(ribosylamino)-4-(3H)-pyrimidinone 5'-phosphate + Formate + 2 H+ + Diphosphate | cytosol | 3.5.4.25 | WP_042310510.1 or WP_098021605.1 | -
Diaminohydroxyphosphoribosylaminopryrimidine deaminase (25drapp) | 2,5-Diamino-6-(ribosylamino)-4-(3H)-pyrimidinone 5'-phosphate + H+ + H2O → 5-Amino-6-(5'-phosphoribosylamino)uracil + Ammonium | cytosol | 3.5.4.26 | WP_060602003.1 | -
5-amino-6-(5-phosphoribosylamino)uracil reductase | 5-Amino-6-(5'-phosphoribosylamino)uracil + H+ + Nicotinamide adenine dinucleotide phosphate - reduced → 5-Amino-6-(5'-phosphoribitylamino)uracil + Nicotinamide adenine dinucleotide phosphate | cytosol | 1.1.1.193 | WP_060602003.1 | -
Pyrimidine phosphatase | 5-Amino-6-(5'-phosphoribitylamino)uracil + H2O → 4-(1-D-Ribitylamino)-5-aminouracil + Phosphate | cytosol | 3.1.3.- | WP_060599338.1 | -
GTP diphosphokinase | ATP + GTP → AMP + Guanosine 3'-diphosphate 5'-triphosphate + H+ | cytosol | 2.7.6.5 | WP_060602733.1 | -
Guanosine 3'-diphosphate 5'-triphosphate 3'-diphosphatase | Guanosine 3'-diphosphate 5'-triphosphate + H2O → GTP + Diphosphate | cytosol | 3.1.7.2 | WP_054934042.1 | -
Guanosine-5'-triphosphate,3'-diphosphate diphosphatase | Guanosine 3'-diphosphate 5'-triphosphate + H2O → H+ + Phosphate + Guanosine 3',5'-bis(diphosphate) | cytosol | 3.6.1.40 | WP_060601645.1 | -
Hydroxymethylpyrimidine kinase (ATP) | 4-Amino-5-hydroxymethyl-2-methylpyrimidine + ATP → 4-Amino-2-methyl-5-phosphomethylpyrimidine + ADP + H+ | cytosol | 2.7.1.49 | WP_036003164.1 or WP_060601296.1 or WP_060602593.1 | -
Isochorismate synthase | Chorismate ⇌ Isochorismate | cytosol | 5.4.4.2 | - | -
Isochorismatase | H2O + Isochorismate → 2,3-Dihydro-2,3-dihydroxybenzoate + Pyruvate | cytosol | 3.3.2.1 | WP_060599631.1 | -
Lipoyl(octanoyl) transferase | H+ + Octanoyl-ACP (n-C8:0ACP) → Acyl carrier protein + Octanoate (protein bound) | cytosol | - | WP_060599329.1 | -
3-methyl-2-oxobutanoate hydroxymethyltransferase | 3-Methyl-2-oxobutanoate + H2O + 5,10-Methylenetetrahydrofolate → 2-Dehydropantoate + 5,6,7,8-Tetrahydrofolate | cytosol | 2.1.2.11 | WP_054928902.1 | -
2-dehydropantoate 2-reductase | 2-Dehydropantoate + H+ + Nicotinamide adenine dinucleotide phosphate - reduced → Nicotinamide adenine dinucleotide phosphate + (R)-Pantoate | cytosol | 1.1.1.169 | WP_054931632.1 or WP_060609435.1 or WP_060609918.1 | -
NAD diphosphatase | H2O + Nicotinamide adenine dinucleotide → AMP + 2 H+ + NMN | cytosol | 3.6.1.9 | WP_060601281.1 or WP_060603773.1 | -
NMN nucleosidase | H2O + NMN → H+ + Nicotinamide + Alpha-D-Ribose 5-phosphate | cytosol | 3.2.2.14 | - | -
Nicotinamidase | H2O + Nicotinamide → Nicotinate + Ammonium | cytosol | 3.5.1.19 | WP_060599631.1 or WP_060600834.1 or WP_060602114.1 | -
Nicotinic acid mononucleotide pyrophosphorylase | ATP + H2O + Nicotinate + 5-Phospho-alpha-D-ribose 1-diphosphate → ADP + Nicotinate D-ribonucleotide + Phosphate + Diphosphate | cytosol | 6.3.4.21 | WP_054934130.1 | -
NAD kinase | ATP + Nicotinamide adenine dinucleotide → ADP + H+ + Nicotinamide adenine dinucleotide phosphate | cytosol | 2.7.1.23 | WP_054928908.1 | -
NAD synthase (nh3) | ATP + Deamino-NAD+ + Ammonium → AMP + H+ + Nicotinamide adenine dinucleotide + Diphosphate | cytosol | 6.3.1.5 | WP_054932473.1 | -
Nmn hydrolysis | H2O + NMN → Phosphate + N Ribosylnicotinamide C11H15N2O5 | extracellular space | 3.1.3.5 | WP_060599382.1 | -
Naphthoate synthase | O-Succinylbenzoyl-CoA → Coenzyme A + 1,4-Dihydroxy-2-naphthoate | cytosol | 4.1.3.36 | WP_060611010.1 | -
Pyridoxamine kinase | ATP + Pyridoxamine → ADP + H+ + Pyridoxamine 5'-phosphate | cytosol | 2.7.1.35 | WP_060602593.1 | -
Ribosylnicotinamide kinase | ATP + N Ribosylnicotinamide C11H15N2O5 → ADP + H+ + NMN | cytosol | 2.7.1.22 | WP_060600859.1 | -
Thiamine kinase | ATP + Thiamin → ADP + H+ + Thiamin monophosphate | cytosol | 2.7.1.89 | - | -
Tyrosine lyase | S-Adenosyl-L-methionine + Nicotinamide adenine dinucleotide phosphate - reduced + L-Tyrosine → P-Cresol + 5'-Deoxyadenosine + Dehydroglycine + H+ + L-Methionine + Nicotinamide adenine dinucleotide phosphate | cytosol | 4.1.99.19 | WP_035988932.1 | -